Pathway: Two-component system - Escherichia coli O103:H2 12009 (EHEC)
KEGG pathway eoh02020
Organism: Escherichia coli O103:H2 12009 (EHEC) (Prokaryotes > Bacteria > Enterobacteria > Escherichia)
The steps and any description are KEGG's general ones. This genome's genes are matched to them by orthology.
Class: Environmental Information Processing > Signal transduction

Interactions and regulation (reference wiring, genes placed by orthology):
- Key: -> activation, -| inhibition, => induced expression, =| repressed expression, --- binding, -+- dissociation, ..> indirect effect, -/- lost interaction, ... state change.
- Orthophosphate is linked to phoR (relation type not given)
- phoR -> phoB (phosphorylation)
- phoB => phoA
- Nitrate/Nitrite is linked to narX and narQ (relation type not given)
- narX -> narL (phosphorylation)
- narL =| frdA; frdB; frdC; frdD
- narL => narG/narZ; narY/narH; narW/narJ; narV/narI; fdnG; fdnH; fdnI
- narQ -> narP; narL (phosphorylation)
- narP => fdnG; fdnH; fdnI
- Magnesium cation is linked to phoQ (relation type not given)
- phoQ -> phoP (phosphorylation)
- phoP => ECO103_3556 [pagC] group (ECO103_3556 [pagC], ECO103_4923 [pagC], ECO103_0558 [pagC], ECO103_2230 [pagC])
- Polymyxin B is linked to phoQ (relation type not given)
- Potassium cation is linked to envZ (relation type not given)
- envZ -> ompR (phosphorylation)
- ompR => ompC; ompF/ECO103_2214 [ompF]
- D-Glucose 6-phosphate is linked to uhpC (relation type not given)
- uhpC -> uhpB
- uhpB -> uhpA (phosphorylation)
- uhpA => uhpT
- rstB -> rstA (phosphorylation)
- cpxA -> cpxR (phosphorylation)
- cpxR => degP; yqjB
- yqjB -> envZ
- creC -> creB (phosphorylation)
- D-Glucose is linked to the complex of rcsC + rcsF (relation type not given)
- the complex of rcsC + rcsF -> rcsD (phosphorylation)
- rcsD -> the complex of rcsA + rcsB (phosphorylation)
- sdiA -> uvrY
- csrA => barA
- barA -> uvrY (phosphorylation)
- Fe3+ is linked to basS (relation type not given)
- basS -> basR (phosphorylation)
- basR => arnB
- Copper is linked to cusS (relation type not given)
- cusS -> cusR (phosphorylation)
- cusR => cusC; cusF; cusB; cusA
- baeS -> baeR (phosphorylation)
- baeR => mdtD; acrD
- baeR =| mdtA; mdtB; mdtC
- evgS -> evgA (phosphorylation)
- evgA =| emrK; emrY
- evgA => ECO103_1627 [safA]
- ECO103_1627 [safA] -> phoQ
- fimZ => ampC
- Trimethylamine N-oxide is linked to torS (relation type not given)
- torS -> torR (phosphorylation)
- torR => torC; torA; torD
- L-Noradrenaline/L-Adrenaline -> qseC
- qseC -> qseB (phosphorylation)
- qseB => fliC; fliA; motA; flhD; flhC
- Potassium cation -> kdpD
- kdpD -> kdpE (phosphorylation)
- kdpE => kdpB; kdpC; kdpF
- Ubiquinone/Menaquinone/2-Demethylmenaquinone -| arcB
- arcB -> arcA (phosphorylation)
- glnD -> glnB
- glnB -> glnL
- glnL -> glnG (phosphorylation)
- glnG => glnA
- Zinc cation/Lead is linked to zraS (relation type not given)
- zraS -> zraR (phosphorylation)
- zraR => zraP
- Nitrogen is linked to glnL (relation type not given)
- L-Noradrenaline/L-Adrenaline is linked to qseC (relation type not given)
- qseC -> yfhK (indirect effect)
- yfhK -> the complex of yfhA + rpoN (phosphorylation)
- the complex of yfhA + rpoN => sroF
- the complex of cheA + aer group (aer, tar, trg, tap) + cheW -> cheY; cheB (phosphorylation)
- cheB -| aer group (demethylation)
- cheR -> aer group (methylation)
- Citrate is linked to citA (relation type not given)
- citA -> citB (phosphorylation)
- citB => citC; citD; citE; citF; citX; citG; citT
- Fumarate is linked to dcuS (relation type not given)
- dcuS -> dcuR (phosphorylation)
- dcuR => dcuB
- flgM -| fliA

Genes:
- phoR (ECO103_0374): sensory histidine kinase PhoR in two-component regulatory system with PhoB [K07636; EC 2.7.13.3]
- phoB (ECO103_0373): DNA-binding response regulator PhoB [K07657]
- phoA (ECO103_0358): bacterial alkaline phosphatase PhoA [K01077; EC 3.1.3.1]
- pstS (ECO103_4430): high-affinity phosphate-specific transport system, periplasmic phosphate-binding protein [K02040]
- phoQ (ECO103_1253): sensory histidine kinase PhoQ in two-component regulatory system with PhoP [K07637; EC 2.7.13.3]
- phoP (ECO103_1254): DNA-binding response regulator PhoP in two-component regulatory system with PhoQ [K07660]
- ECO103_3556: PagC-like membrane protein [K07804]
- ECO103_4923: PagC-like protein [K07804]
- ECO103_0558: putative outer membrane precursor Lom [K07804]
- ECO103_2230: putative outer membrane precursor Lom [K07804]
- envZ (ECO103_4122): sensory histidine kinase EnvZ in two-component regulatory system with OmpR [K07638; EC 2.7.13.3]
- ompR (ECO103_4123): DNA-binding response regulator OmpR in two-component regulatory system with EnvZ [K07659]
- ompC (ECO103_2691): outer membrane porin protein C [K09475]
- ompF (ECO103_0974): outer membrane porin 1a [K09476]
- ECO103_2214: predicted outer membrane porin protein [K09476]
- cpxA (ECO103_4616): sensory histidine kinase CpxA in two-component regulatory system with CpxR [K07640; EC 2.7.13.3]
- cpxR (ECO103_4615): DNA-binding response regulator CpxR in two-component regulatory system with CpxA [K07662]
- yqjB (ECO103_3845): conserved predicted protein [K25864]
- rstB (ECO103_1749): sensory histidine kinase RstB in two-component regulatory system with RstA [K07639; EC 2.7.13.3]
- rstA (ECO103_1748): DNA-binding response regulator RstA in two-component regulatory system with RstB [K07661]
- degP (ECO103_0161): serine endoprotease, membrane-associated [K04771; EC 3.4.21.107]
- creC (ECO103_5260): sensory histidine kinase CreC in two-component regulatory system with CreB or PhoB, regulator of the CreBC regulon [K07641; EC 2.7.13.3]
- creB (ECO103_5259): DNA-binding response regulator CreB in two-component regulatory system with CreC [K07663]
- baeS (ECO103_2556): sensory histidine kinase BaeS in two-component regulatory system with BaeR [K07642; EC 2.7.13.3]
- baeR (ECO103_2557): DNA-binding response regulator BaeR in two-component regulatory system with BaeS [K07664]
- mdtA (ECO103_2552): multidrug efflux system, subunit A [K07799]
- mdtB (ECO103_2553): multidrug efflux system, subunit B [K07788]
- mdtC (ECO103_2554): multidrug efflux system, subunit C [K07789]
- mdtD (ECO103_2555): multidrug efflux system protein [K18326]
- acrD (ECO103_2979): aminoglycoside/multidrug efflux system protein AcrD [K18324]
- basS (ECO103_4864): sensory histidine kinase BasS in two-component regulatory system with BasR [K07643; EC 2.7.13.3]
- basR (ECO103_4865): DNA-binding response regulator BasR in two-component regulatory system with BasS [K07771]
- arnB (ECO103_2719): uridine 5'-(beta-1-threo-pentapyranosyl-4-ulosediphosphate) aminotransferase, PLP-dependent [K07806; EC 2.6.1.87]
- cusS (ECO103_0575): sensory histidine kinase CusS in two-component regulatory system with CusR, senses copper ions [K07644; EC 2.7.13.3]
- cusR (ECO103_0576): DNA-binding response regulator CusR in two-component regulatory system with CusS [K07665]
- cusC (ECO103_0577): copper/silver efflux system protein CusC [K07796]
- cusF (ECO103_0578): periplasmic copper-binding protein CusF [K07810]
- cusB (ECO103_0579): copper/silver efflux system protein CusB [K07798]
- cusA (ECO103_0580): copper/silver efflux system protein CusA [K07787]
- qseC (ECO103_3704): sensory histidine kinase QseC in two-component regulatory system with QseB [K07645; EC 2.7.13.3]
- qseB (ECO103_3703): DNA-binding response regulator QseB in two-component regulatory system with QseC [K07666]
- flhD (ECO103_2154): DNA-binding transcriptional dual regulator with FlhC [K02403]
- flhC (ECO103_2153): DNA-binding transcriptional dual regulator FlhC with FlhD [K02402]
- fliC (ECO103_2179): flagellin [K02406]
- fliA (ECO103_2178): RNA polymerase, sigma 28 factor [K02405]
- motA (ECO103_2152): proton conductor component MotA [K02556]
- kdpD (ECO103_0689): fused sensory histidine kinase KdpD in two-component regulatory system with KdpE: signal sensing protein [K07646; EC 2.7.13.3]
- kdpE (ECO103_0688): DNA-binding response regulator KdpE in two-component regulatory system with KdpD [K07667]
- kdpB (ECO103_0691): potassium translocating ATPase, subunit B [K01547; EC 7.2.2.6]
- kdpC (ECO103_0690): potassium translocating ATPase, subunit C [K01548]
- kdpF (ECO103_0694): potassium ion accessory transporter subunit [K01545]
- torS (ECO103_1038): hybrid sensory histidine kinase TolS in two-component regulatory system with TorR [K07647; EC 2.7.13.3]
- torR (ECO103_1040): DNA-binding response regulator TorR in two-component regulatory system with TorS [K07772]
- torC (ECO103_1041): trimethylamine N-oxide reductase I, cytochrome c-type subunit [K03532]
- torA (ECO103_1042): trimethylamine N-oxide reductase I, catalytic subunit [K07811; EC 1.7.2.3]
- torD (ECO103_1043): chaperone [K03533]
- arcB (ECO103_3957): hybrid sensory histidine kinase ArcB in two-component regulatory system with ArcA [K07648; EC 2.7.13.3]
- arcA (ECO103_5262): DNA-binding response regulator ArcA in two-component regulatory system with ArcB or CpxA [K07773]
- dnaA (ECO103_4456): chromosomal replication initiator protein DnaA, DNA-binding transcriptional dual regulator [K02313]
- fepA (ECO103_0591): iron-enterobactin outer membrane transporter FepA [K19611]
- citA (ECO103_0627): sensory histidine kinase CitA in two-component regulatory system with CitB [K07700; EC 2.7.13.3]
- citB (ECO103_0628): DNA-binding response regulator CitB in two-component regulatory system with CitA [K07702]
- citC (ECO103_0626): citrate lyase synthetase [K01910; EC 6.2.1.22]
- citD (ECO103_0625): citrate lyase acyl carrier subunit [K01646]
- citE (ECO103_0624): citrate lyase, citryl-ACP lyase subunit [K01644; EC 4.1.3.34]
- citF (ECO103_0623): citrate lyase citrate-ACP transferase subunit [K01643; EC 2.8.3.10]
- citX (ECO103_0622): apo-citrate lyase phosphoribosyl-dephospho-CoA transferase [K05964; EC 2.7.7.61]
- citG (ECO103_0621): triphosphoribosyl-dephospho-CoA transferase [K05966; EC 2.4.2.52]
- citT (ECO103_0620): citrate/succinate antiporter CitT [K09477]
- dcuS (ECO103_4877): sensory histidine kinase DcuS in two-component regulatory system with DcuR, regulator of anaerobic fumarate respiration [K07701; EC 2.7.13.3]
- dcuR (ECO103_4876): DNA-binding response regulator DcuR in two-component regulatory system with DcuS [K07703]
- dcuB (ECO103_4875): C4-dicarboxylate antiporter DcuB [K07792]
- sfcA (ECO103_1608): malate dehydrogenase [K00027; EC 1.1.1.38]
- narX (ECO103_1327): sensory histidine kinase NarX in two-component regulatory system with NarL [K07673; EC 2.7.13.3]
- narL (ECO103_1326): DNA-binding response regulator NarL [K07684]
- narQ (ECO103_2978): sensory histidine kinase NarQ [K07674; EC 2.7.13.3]
- narP (ECO103_2668): DNA-binding response regulator NarP in two-component regulatory system with NarQ or NarX [K07685]
- narG (ECO103_1329): nitrate reductase 1, alpha subunit [K00370; EC 1.7.5.1, 1.7.99.-]
- narZ (ECO103_1598): nitrate reductase 2, alpha subunit [K00370; EC 1.7.5.1, 1.7.99.-]
- narY (ECO103_1597): nitrate reductase 2, beta subunit [K00371; EC 1.7.5.1, 1.7.99.-]
- narH (ECO103_1330): nitrate reductase 1, beta subunit [K00371; EC 1.7.5.1, 1.7.99.-]
- narV (ECO103_1595): nitrate reductase 2, gamma subunit [K00374; EC 1.7.5.1, 1.7.99.-]
- narI (ECO103_1332): nitrate reductase 1, gamma subunit [K00374; EC 1.7.5.1, 1.7.99.-]
- narW (ECO103_1596): nitrate reductase 2, delta subunit [K00373]
- narJ (ECO103_1331): molybdenum-cofactor-assembly chaperone subunit delta [K00373]
- fdnG (ECO103_1603): formate dehydrogenase-N, alpha subunit, nitrate-inducible [K08348; EC 1.17.5.3]
- fdnH (ECO103_1604): formate dehydrogenase-N, Fe-S subunit, nitrate-inducible [K08349]
- fdnI (ECO103_1605): formate dehydrogenase-N, cytochrome B556 subunit, nitrate-inducible [K08350]
- frdA (ECO103_4952): fumarate reductase catalytic and NAD/flavoprotein subunit FrdA, anaerobic [K00244; EC 1.3.5.1]
- frdB (ECO103_4951): fumarate reductase, Fe-S subunit FrdB [K00245; EC 1.3.5.1]
- frdC (ECO103_4950): fumarate reductase, membrane anchor subunit FrdC, anaerobic [K00246]
- frdD (ECO103_4949): fumarate reductase, membrane anchor subunit FrdD, anaerobic [K00247]
- uhpC (ECO103_4490): membrane protein UhpC regulates uhpT expression [K07783]
- uhpB (ECO103_4489): sensory histidine kinase UhpB in two-component regulatory sytem with UhpA [K07675; EC 2.7.13.3]
- uhpA (ECO103_4488): DNA-binding response regulator UhpA in two-component regulatory system wtih UhpB [K07686]
- uhpT (ECO103_4491): hexose phosphate transporter UhpT [K07784]
- ler (ECO103_3638): transcription regulator Ler [K20552]
- rcsF (ECO103_0196): predicted outer membrane protein RcsF [K06080]
- rcsC (ECO103_2694): hybrid sensory kinase RcsC in two-component regulatory system with RcsB and YojN [K07677; EC 2.7.13.3]
- rcsD (ECO103_2692): phosphotransfer intermediate protein RcsD in two-component regulatory system with RcsBC [K07676; EC 2.7.13.3]
- rcsA (ECO103_2202): DNA-binding transcriptional activator RcsA, co-regulator with RcsB [K07781]
- rcsB (ECO103_2693): DNA-binding response regulator RcsB in two-component regulatory system with RcsC and YojN [K07687]
- barA (ECO103_3329): hybrid sensory histidine kinase BarY, in two-component regulatory system with UvrY [K07678; EC 2.7.13.3]
- uvrY (ECO103_2170): DNA-binding response regulator UvrY in two-component regulatory system with BarA [K07689]
- sdiA (ECO103_2172): DNA-binding transcriptional activator SdiA [K07782]
- csrA (ECO103_3231): pleiotropic regulatory protein CsrA [K03563]
- evgS (ECO103_2895): hybrid sensory histidine kinase EvgS in two-component regulatory system with EvgA [K07679; EC 2.7.13.3]
- evgA (ECO103_2894): DNA-binding response regulator EvgA in two-component regulatory system with EvgS [K07690]
- emrK (ECO103_2893): EmrKY-TolC multidrug resistance efflux pump protein K, membrane fusion protein component [K07797]
- emrY (ECO103_2892): predicted multidrug efflux system protein Y [K07786]
- ECO103_1627: conserved predicted protein [K23236]
- fimZ (ECO103_0507): predicted DNA-binding transcriptional regulator FimZ [K07688]
- ampC (ECO103_4948): beta-lactamase/D-alanine carboxypeptidase AmpC [K01467; EC 3.5.2.6]
- fimC (ECO103_5097): chaperone FimC, periplasmic [K07346]
- ECO103_1635: putative fimbrial chaperone protein precursor [K07346]
- ycbR (ECO103_0984): predicted periplasmic pilin chaperone [K07346]
- ECO103_4689: putative fimbrial chaperone protein [K07346]
- ECO103_1634: outer membrane usher protein [K07347]
- yraJ (ECO103_3891): predicted outer membrane protein [K07347]
- htrE (ECO103_0139): probable outer membrane porin protein [K07347]
- yehB (ECO103_2585): putative outer membrane protein [K07347]
- ECO103_4690: putative fimbrial usher protein [K07347]
- fimD (ECO103_5098): outer membrane usher protein FimD [K07347]
- glnD (ECO103_0165): uridylyltransferase [K00990; EC 2.7.7.59]
- glnB (ECO103_3074): regulatory protein P-II for glutamine synthetase [K04751]
- glnL (ECO103_4302): sensory histidine kinase GlnL in two-component regulatory system with GlnG [K07708; EC 2.7.13.3]
- glnG (ECO103_4303): fused DNA-binding response regulator GlnG in two-component regulatory system with GlnL: response regulator/sigma 54 interaction protein [K07712]
- glnA (ECO103_4301): glutamine synthetase GlnA [K01915; EC 6.3.1.2]
- zraS (ECO103_4752): sensory histidine kinase ZraS in two-component regulatory system with ZraR [K07709; EC 2.7.13.3]
- zraR (ECO103_4753): fused DNA-binding response regulator ZraR in two-component regulatory system with ZraS: response regulator/sigma 54 interaction protein [K07713]
- zraP (ECO103_4751): Zn-binding periplasmic protein ZraP [K07803]
- yqeF (ECO103_3404): predicted acyltransferase [K00626; EC 2.3.1.9]
- dctA (ECO103_4256): C4-dicarboxylic acid, orotate and citrate transporter DctA [K11103]
- rpoN (ECO103_3949): RNA polymerase, sigma 54 factor [K03092]
- yfhK (ECO103_3077): predicted sensory kinase in two-component system [K07711; EC 2.7.13.3]
- yfhA (ECO103_3075): predicted DNA-binding response regulator in two-component system [K07715]
- sroF (ECO103_ncRNA41): Novel sRNA, function unknown [K15841]
- hyaA (ECO103_1017): hydrogenase 1, small subunit [K06282; EC 1.12.99.6]
- hybO (ECO103_3682): hydrogenase 2, small subunit [K06282; EC 1.12.99.6]
- hyaB (ECO103_1018): hydrogenase 1, large subunit [K06281; EC 1.12.99.6]
- hybC (ECO103_3679): hydrogenase 2, large subunit [K06281; EC 1.12.99.6]
- hyaC (ECO103_1019): hydrogenase 1, b-type cytochrome subunit [K03620]
- cheR (ECO103_2146): chemotaxis regulator CheR, protein-glutamate methyltransferase [K00575; EC 2.1.1.80]
- tar (ECO103_2148): methyl-accepting chemotaxis protein II [K05875]
- trg (ECO103_1553): methyl-accepting chemotaxis protein III, riboseand galactose sensor receptor [K05876]
- tap (ECO103_2147): methyl-accepting chemotaxis protein IV [K05877]
- aer (ECO103_3817): fused signal transducer for aerotaxis sensory component/methyl accepting chemotaxis component [K03776]
- cheW (ECO103_2149): purine-binding chemotaxis protein CheW [K03408]
- cheA (ECO103_2150): fused chemotactic sensory histidine kinase in two-component regulatory system with CheB and CheY: sensory histidine kinase/signal sensing protein [K03407; EC 2.7.13.3]
- cheY (ECO103_2144): chemotaxis regulator CheY, transmitting signal to flagellar motor component [K03413]
- cheB (ECO103_2145): fused chemotaxis regulator: protein-glutamate methylesterase in two-component regulatory system with CheA [K03412; EC 3.1.1.61, 3.5.1.44]
- gltL (ECO103_0659): ATP-binding protein GltL of glutamate/aspartate transport system [K10004; EC 7.4.2.1]
- gltK (ECO103_0660): glutamate/aspartate transport system permease GltK [K10002]
- gltJ (ECO103_0661): glutamate/aspartate transport system permease GltJ [K10003]
- gltI (ECO103_0662): periplasmic-binding component GltI [K10001]
- crp (ECO103_4076): DNA-binding transcriptional dual regulator Crp [K10914]
- yneH (ECO103_1654): predicted glutaminase [K01425; EC 3.5.1.2]
- ybaS (ECO103_0461): predicted glutaminase [K01425; EC 3.5.1.2]
- appC (ECO103_1023): cytochrome bd-II oxidase subunit I [K00425; EC 7.1.1.7]
- cydA (ECO103_0727): cytochrome d terminal oxidase subunit I [K00425; EC 7.1.1.7]
- appB (ECO103_1024): cytochrome bd-II oxidase subunit II [K00426; EC 7.1.1.7]
- cydB (ECO103_0728): cytochrome d terminal oxidase subunit II [K00426; EC 7.1.1.7]
- ybgT (ECO103_0729): conserved predicted protein [K00424; EC 7.1.1.7]
- tolC (ECO103_3713): transport channel protein TolC [K12340]
- wza (ECO103_2541): lipoprotein Wza [K01991]
- yccZ (ECO103_1028): predicted exopolysaccharide export protein [K01991]
- wzb (ECO103_2540): protein-tyrosine phosphatase Wzb [K25307; EC 3.1.3.48]
- etp (ECO103_1027): phosphotyrosine-protein phosphatase [K25307; EC 3.1.3.48]
- wzc (ECO103_2539): protein-tyrosine kinase Wzc [K16692; EC 2.7.10.3]
- yccC (ECO103_1026): cryptic autophosphorylating protein tyrosine kinase Etk [K16692; EC 2.7.10.3]
- rffE (ECO103_4378): UDP-N-acetyl glucosamine-2-epimerase RffE [K01791; EC 5.1.3.14]
- rffD (ECO103_4377): UDP-N-acetyl-D-mannosaminuronic acid dehydrogenase RffD [K02472; EC 1.1.1.336]
- ybhC (ECO103_0760): predicted pectinesterase [K01051; EC 3.1.1.11]
- flgM (ECO103_1116): anti-sigma factor FlgM [K02398]
